Unassigned in Blautia torques ERR1203943
Subsystem of AGORA2 Blautia torques ERR1203943, a genome-scale metabolic model of Blautia torques ERR1203943, version 2.01. It holds 4 reactions and 5 genes.

1. Oxaloacetate Decarboxylase, EC 1.1.1.38, 1.1.1.40, 4.1.1.-, 4.1.1.3
   proton + Oxaloacetate -> Carbon dioxide + Pyruvate  (cytosol)
   Genes: ERR1203943.contigs.RAST.CDS.12 or ERR1203943.contigs.RAST.CDS.11
   KEGG R00219; MetaNetX MNXR102097

2. ATP:(R)-Glycerate 3-Phosphotransferase Ec:2.7.1.31
   ATP + D-glycerate -> 3-Phospho-D-glycerate + ADP + proton  (cytosol)
   Genes: ERR1203943.contigs.RAST.CDS.1930 or ERR1203943.contigs.RAST.CDS.1672
   MetaNetX MNXR2756

3. Isocitrate:NADP+ Oxidoreductase (Decarboxylating) Ec:1.1.1.42
   Isocitrate + Nicotinamide adenine dinucleotide phosphate <-> oxalatosuccinate(3-) + proton + Nicotinamide adenine dinucleotide phosphate - reduced  (cytosol)
   Genes: ERR1203943.contigs.RAST.CDS.138
   KEGG R01899; MetaNetX MNXR105340

4. Oxalosuccinate:NADP+ Oxidoreductase (Decarboxylating) Ec:1.1.1.42
   oxalatosuccinate(3-) + proton -> 2-Oxoglutarate + Carbon dioxide  (cytosol)
   Genes: ERR1203943.contigs.RAST.CDS.138
   KEGG R00268; MetaNetX MNXR105305